One subsystem of ecModel_batch (SysBioChalmers/EnzymeConstrained_humanModels), a genome-scale metabolic model of Homo sapiens: 441 reactions and 51 genes (part 1 of 3).

1. (arm)
   arachidonate + H+ + NADPH + O2 → pmet_HMR_0931  (cytosol)
   Genes: CYP2D6 or CYP1A1 or CYP4F11 or CYP3A7-CYP3A51P

2. (No1)
   2.1786e-05 prot_P10635 [extracellular] + pmet_HMR_0931 [cytosol] → 7-HETE [cytosol] + H2O [cytosol] + NADP+ [cytosol]
   Genes: CYP2D6

3. (No2)
   2.1786e-05 prot_P04798 [extracellular] + pmet_HMR_0931 [cytosol] → 7-HETE [cytosol] + H2O [cytosol] + NADP+ [cytosol]
   Genes: CYP1A1

4. (No3)
   0.0006065 prot_Q9HBI6 [extracellular] + pmet_HMR_0931 [cytosol] → 7-HETE [cytosol] + H2O [cytosol] + NADP+ [cytosol]
   Genes: CYP4F11

5. (arm)
   arachidonate + H+ + NADPH + O2 → pmet_HMR_0932  (cytosol)
   Genes: CYP2D6 or CYP1A1 or CYP4F11 or CYP3A7-CYP3A51P

6. (No1)
   2.1786e-05 prot_P10635 [extracellular] + pmet_HMR_0932 [cytosol] → 8-HETE [cytosol] + H2O [cytosol] + NADP+ [cytosol]
   Genes: CYP2D6

7. (No2)
   2.1786e-05 prot_P04798 [extracellular] + pmet_HMR_0932 [cytosol] → 8-HETE [cytosol] + H2O [cytosol] + NADP+ [cytosol]
   Genes: CYP1A1

8. (No3)
   0.0006065 prot_Q9HBI6 [extracellular] + pmet_HMR_0932 [cytosol] → 8-HETE [cytosol] + H2O [cytosol] + NADP+ [cytosol]
   Genes: CYP4F11

9. (arm)
   arachidonate + H+ + NADPH + O2 → pmet_HMR_0933  (cytosol)
   Genes: CYP2D6 or CYP1A1 or CYP4F11 or CYP3A7-CYP3A51P

10. (No1)
   2.1786e-05 prot_P10635 [extracellular] + pmet_HMR_0933 [cytosol] → 9-HETE [cytosol] + H2O [cytosol] + NADP+ [cytosol]
   Genes: CYP2D6

11. (No2)
   2.1786e-05 prot_P04798 [extracellular] + pmet_HMR_0933 [cytosol] → 9-HETE [cytosol] + H2O [cytosol] + NADP+ [cytosol]
   Genes: CYP1A1

12. (No3)
   0.0006065 prot_Q9HBI6 [extracellular] + pmet_HMR_0933 [cytosol] → 9-HETE [cytosol] + H2O [cytosol] + NADP+ [cytosol]
   Genes: CYP4F11

13. (arm)
   arachidonate + H+ + NADPH + O2 → pmet_HMR_0934  (cytosol)
   Genes: CYP2D6 or CYP1A1 or CYP4F11 or CYP3A7-CYP3A51P

14. (No1)
   2.1786e-05 prot_P10635 [extracellular] + pmet_HMR_0934 [cytosol] → 10-HETE [cytosol] + H2O [cytosol] + NADP+ [cytosol]
   Genes: CYP2D6

15. (No2)
   2.1786e-05 prot_P04798 [extracellular] + pmet_HMR_0934 [cytosol] → 10-HETE [cytosol] + H2O [cytosol] + NADP+ [cytosol]
   Genes: CYP1A1

16. (No3)
   0.0006065 prot_Q9HBI6 [extracellular] + pmet_HMR_0934 [cytosol] → 10-HETE [cytosol] + H2O [cytosol] + NADP+ [cytosol]
   Genes: CYP4F11

17. (arm)
   arachidonate + H+ + NADPH + O2 → pmet_HMR_0935  (cytosol)
   Genes: CYP2D6 or CYP1A1 or CYP4F11 or CYP3A7-CYP3A51P

18. (No1)
   2.1786e-05 prot_P10635 [extracellular] + pmet_HMR_0935 [cytosol] → 11-HETE [cytosol] + H2O [cytosol] + NADP+ [cytosol]
   Genes: CYP2D6

19. (No2)
   2.1786e-05 prot_P04798 [extracellular] + pmet_HMR_0935 [cytosol] → 11-HETE [cytosol] + H2O [cytosol] + NADP+ [cytosol]
   Genes: CYP1A1

20. (No3)
   0.0006065 prot_Q9HBI6 [extracellular] + pmet_HMR_0935 [cytosol] → 11-HETE [cytosol] + H2O [cytosol] + NADP+ [cytosol]
   Genes: CYP4F11

21. (arm)
   arachidonate + H+ + NADPH + O2 → pmet_HMR_0936  (cytosol)
   Genes: CYP2D6 or CYP1A1 or CYP4F11 or CYP3A7-CYP3A51P

22. (No1)
   2.1786e-05 prot_P10635 [extracellular] + pmet_HMR_0936 [cytosol] → 13-HETE [cytosol] + H2O [cytosol] + NADP+ [cytosol]
   Genes: CYP2D6

23. (No2)
   2.1786e-05 prot_P04798 [extracellular] + pmet_HMR_0936 [cytosol] → 13-HETE [cytosol] + H2O [cytosol] + NADP+ [cytosol]
   Genes: CYP1A1

24. (No3)
   0.0006065 prot_Q9HBI6 [extracellular] + pmet_HMR_0936 [cytosol] → 13-HETE [cytosol] + H2O [cytosol] + NADP+ [cytosol]
   Genes: CYP4F11

25. (arm)
   arachidonate + H+ + NADPH + O2 → pmet_HMR_0937  (cytosol)
   Genes: CYP2D6 or CYP1A1 or CYP4F11

26. (No1)
   2.1786e-05 prot_P10635 [extracellular] + pmet_HMR_0937 [cytosol] → 16(R)-HETE [cytosol] + H2O [cytosol] + NADP+ [cytosol]
   Genes: CYP2D6

27. (No2)
   2.1786e-05 prot_P04798 [extracellular] + pmet_HMR_0937 [cytosol] → 16(R)-HETE [cytosol] + H2O [cytosol] + NADP+ [cytosol]
   Genes: CYP1A1

28. (No3)
   0.0006065 prot_Q9HBI6 [extracellular] + pmet_HMR_0937 [cytosol] → 16(R)-HETE [cytosol] + H2O [cytosol] + NADP+ [cytosol]
   Genes: CYP4F11

29. (arm)
   arachidonate + H+ + NADPH + O2 → pmet_HMR_0938  (cytosol)
   Genes: CYP2D6 or CYP1A1 or CYP4F11 or CYP3A7-CYP3A51P

30. (No1)
   2.1786e-05 prot_P10635 [extracellular] + pmet_HMR_0938 [cytosol] → 17-HETE [cytosol] + H2O [cytosol] + NADP+ [cytosol]
   Genes: CYP2D6

31. (No2)
   2.1786e-05 prot_P04798 [extracellular] + pmet_HMR_0938 [cytosol] → 17-HETE [cytosol] + H2O [cytosol] + NADP+ [cytosol]
   Genes: CYP1A1

32. (No3)
   0.0006065 prot_Q9HBI6 [extracellular] + pmet_HMR_0938 [cytosol] → 17-HETE [cytosol] + H2O [cytosol] + NADP+ [cytosol]
   Genes: CYP4F11

33. (arm)
   arachidonate + H+ + NADPH + O2 → pmet_HMR_0939  (cytosol)
   Genes: CYP2D6 or CYP1A1 or CYP4F11 or CYP3A7-CYP3A51P

34. (No1)
   2.1786e-05 prot_P10635 [extracellular] + pmet_HMR_0939 [cytosol] → 18-HETE [cytosol] + H2O [cytosol] + NADP+ [cytosol]
   Genes: CYP2D6

35. (No2)
   2.1786e-05 prot_P04798 [extracellular] + pmet_HMR_0939 [cytosol] → 18-HETE [cytosol] + H2O [cytosol] + NADP+ [cytosol]
   Genes: CYP1A1

36. (No3)
   0.0006065 prot_Q9HBI6 [extracellular] + pmet_HMR_0939 [cytosol] → 18-HETE [cytosol] + H2O [cytosol] + NADP+ [cytosol]
   Genes: CYP4F11

37. (arm)
   arachidonate + H+ + NADPH + O2 → pmet_HMR_0940  (cytosol)
   Genes: CYP2D6 or CYP1A1 or CYP4F11

38. (No1)
   2.1786e-05 prot_P10635 [extracellular] + pmet_HMR_0940 [cytosol] → 19(S)-HETE [cytosol] + H2O [cytosol] + NADP+ [cytosol]
   Genes: CYP2D6

39. (No2)
   2.1786e-05 prot_P04798 [extracellular] + pmet_HMR_0940 [cytosol] → 19(S)-HETE [cytosol] + H2O [cytosol] + NADP+ [cytosol]
   Genes: CYP1A1

40. (No3)
   0.0006065 prot_Q9HBI6 [extracellular] + pmet_HMR_0940 [cytosol] → 19(S)-HETE [cytosol] + H2O [cytosol] + NADP+ [cytosol]
   Genes: CYP4F11

41. (arm)
   arachidonate + H+ + NADPH + O2 → pmet_HMR_0942  (cytosol)
   Genes: CYP2D6 or CYP1A1 or CYP4F11

42. (No1)
   2.1786e-05 prot_P10635 [extracellular] + pmet_HMR_0942 [cytosol] → 5,6-EET [cytosol] + H2O [cytosol] + NADP+ [cytosol]
   Genes: CYP2D6

43. (No1)
   5,6-EET [cytosol] + H2O [cytosol] + 0.00020745 prot_P07099 [extracellular] → 5,6-DHET [cytosol]
   Genes: EPHX1

44. (No2)
   2.1786e-05 prot_P04798 [extracellular] + pmet_HMR_0942 [cytosol] → 5,6-EET [cytosol] + H2O [cytosol] + NADP+ [cytosol]
   Genes: CYP1A1

45. (No3)
   0.0006065 prot_Q9HBI6 [extracellular] + pmet_HMR_0942 [cytosol] → 5,6-EET [cytosol] + H2O [cytosol] + NADP+ [cytosol]
   Genes: CYP4F11

46. (arm)
   arachidonate + FADH2 + O2 → pmet_HMR_0943  (cytosol)
   Genes: CYP2D6 or CYP1A1 or CYP4F11 or CYP3A7-CYP3A51P

47. (No1)
   2.2694e-06 prot_P10635 [extracellular] + pmet_HMR_0943 [cytosol] → 5,6-EET [cytosol] + FAD [cytosol] + H2O [cytosol]
   Genes: CYP2D6

48. (No2)
   2.2694e-06 prot_P04798 [extracellular] + pmet_HMR_0943 [cytosol] → 5,6-EET [cytosol] + FAD [cytosol] + H2O [cytosol]
   Genes: CYP1A1

49. (No3)
   0.0006065 prot_Q9HBI6 [extracellular] + pmet_HMR_0943 [cytosol] → 5,6-EET [cytosol] + FAD [cytosol] + H2O [cytosol]
   Genes: CYP4F11

50. (arm)
   arachidonate + FADH2 + O2 → pmet_HMR_0944  (endoplasmic reticulum)
   Genes: CYP2D6 or CYP1A1 or CYP4F11 or CYP3A7-CYP3A51P

51. (No1)
   2.2694e-06 prot_P10635 [extracellular] + pmet_HMR_0944 [endoplasmic reticulum] → 5,6-EET [endoplasmic reticulum] + FAD [endoplasmic reticulum] + H2O [endoplasmic reticulum]
   Genes: CYP2D6

52. (No2)
   2.2694e-06 prot_P04798 [extracellular] + pmet_HMR_0944 [endoplasmic reticulum] → 5,6-EET [endoplasmic reticulum] + FAD [endoplasmic reticulum] + H2O [endoplasmic reticulum]
   Genes: CYP1A1

53. (No3)
   0.0006065 prot_Q9HBI6 [extracellular] + pmet_HMR_0944 [endoplasmic reticulum] → 5,6-EET [endoplasmic reticulum] + FAD [endoplasmic reticulum] + H2O [endoplasmic reticulum]
   Genes: CYP4F11

54. (arm)
   arachidonate + H+ + NADPH + O2 → pmet_HMR_0946  (cytosol)
   Genes: CYP2D6 or CYP1A1 or CYP4F11

55. (No1)
   2.1786e-05 prot_P10635 [extracellular] + pmet_HMR_0946 [cytosol] → 8,9-EET [cytosol] + H2O [cytosol] + NADP+ [cytosol]
   Genes: CYP2D6

56. (No1)
   8,9-EET [cytosol] + H2O [cytosol] + 0.00020745 prot_P07099 [extracellular] → 8,9-DHET [cytosol]
   Genes: EPHX1

57. (No2)
   2.1786e-05 prot_P04798 [extracellular] + pmet_HMR_0946 [cytosol] → 8,9-EET [cytosol] + H2O [cytosol] + NADP+ [cytosol]
   Genes: CYP1A1

58. (No3)
   0.0006065 prot_Q9HBI6 [extracellular] + pmet_HMR_0946 [cytosol] → 8,9-EET [cytosol] + H2O [cytosol] + NADP+ [cytosol]
   Genes: CYP4F11

59. (arm)
   arachidonate + FADH2 + O2 → pmet_HMR_0947  (cytosol)
   Genes: CYP2D6 or CYP1A1 or CYP4F11 or CYP3A7-CYP3A51P

60. (No1)
   2.2694e-06 prot_P10635 [extracellular] + pmet_HMR_0947 [cytosol] → 8,9-EET [cytosol] + FAD [cytosol] + H2O [cytosol]
   Genes: CYP2D6

61. (No2)
   2.2694e-06 prot_P04798 [extracellular] + pmet_HMR_0947 [cytosol] → 8,9-EET [cytosol] + FAD [cytosol] + H2O [cytosol]
   Genes: CYP1A1

62. (No3)
   0.0006065 prot_Q9HBI6 [extracellular] + pmet_HMR_0947 [cytosol] → 8,9-EET [cytosol] + FAD [cytosol] + H2O [cytosol]
   Genes: CYP4F11

63. (arm)
   arachidonate + FADH2 + O2 → pmet_HMR_0948  (endoplasmic reticulum)
   Genes: CYP2D6 or CYP1A1 or CYP4F11 or CYP3A7-CYP3A51P

64. (No1)
   2.2694e-06 prot_P10635 [extracellular] + pmet_HMR_0948 [endoplasmic reticulum] → 8,9-EET [endoplasmic reticulum] + FAD [endoplasmic reticulum] + H2O [endoplasmic reticulum]
   Genes: CYP2D6

65. (No2)
   2.2694e-06 prot_P04798 [extracellular] + pmet_HMR_0948 [endoplasmic reticulum] → 8,9-EET [endoplasmic reticulum] + FAD [endoplasmic reticulum] + H2O [endoplasmic reticulum]
   Genes: CYP1A1

66. (No3)
   0.0006065 prot_Q9HBI6 [extracellular] + pmet_HMR_0948 [endoplasmic reticulum] → 8,9-EET [endoplasmic reticulum] + FAD [endoplasmic reticulum] + H2O [endoplasmic reticulum]
   Genes: CYP4F11

67. (arm)
   arachidonate + H+ + NADPH + O2 → pmet_HMR_0950  (cytosol)
   Genes: CYP2D6 or CYP1A1 or CYP4F11

68. (No1)
   2.1786e-05 prot_P10635 [extracellular] + pmet_HMR_0950 [cytosol] → 11,12-EET [cytosol] + H2O [cytosol] + NADP+ [cytosol]
   Genes: CYP2D6

69. (No1)
   11,12-EET [cytosol] + H2O [cytosol] + 0.00020745 prot_P07099 [extracellular] → 11,12-DHET [cytosol]
   Genes: EPHX1

70. (arm)
   11,12-EET + ATP + CoA + H+ + 2 H2O + NAD+ + O2 → pmet_HMR_1065  (cytosol)
   Genes: ACAA1 or HSD17B10 or HADHA or ACOX3 or ACOT7 or ACOT8 or ECHS1 or SLC27A1 or HSD17B4 or HADHB or HADH or SLC27A2 or SLC27A3 or AASDH or ACOX1 or ACSF2 or SLC27A4 or ACAA2 or ACSF3 or AMACR

71. (No1)
   1.8769e-05 prot_P09110 [extracellular] + pmet_HMR_1065 [cytosol] → 9,10-epoxy-(6Z,12Z)-octadecadienoic acid [cytosol] + acetyl-CoA [cytosol] + AMP [cytosol] + H2O2 [cytosol] + NADH [cytosol] + PPi [cytosol]
   Genes: ACAA1

72. (arm)
   9,10-epoxy-(6Z,12Z)-octadecadienoic acid + ATP + CoA + 2 H2O + NAD+ + O2 → pmet_HMR_1066  (cytosol)
   Genes: ACAA1 or HSD17B10 or HADHA or ACOX3 or ACOT7 or ACOT8 or ECHS1 or SLC27A1 or HSD17B4 or HADHB or HADH or SLC27A2 or SLC27A3 or AASDH or ACOX1 or ACSF2 or SLC27A4 or ACAA2 or ACSF3 or AMACR

73. (No1)
   1.8769e-05 prot_P09110 [extracellular] + pmet_HMR_1066 [cytosol] → 7,8-epoxy-(4Z,10Z)-hexadecadienoic acid [cytosol] + acetyl-CoA [cytosol] + AMP [cytosol] + H+ [cytosol] + H2O2 [cytosol] + NADH [cytosol] + PPi [cytosol]
   Genes: ACAA1

74. (arm)
   7,8-epoxy-(4Z,10Z)-hexadecadienoic acid + ATP + CoA + H+ + 2 H2O + NAD+ + O2 → pmet_HMR_1067  (cytosol)
   Genes: ACAA1 or HSD17B10 or HADHA or ACOX3 or ACOT7 or ACOT8 or ECHS1 or SLC27A1 or HSD17B4 or HADHB or HADH or SLC27A2 or SLC27A3 or AASDH or ACOX1 or ACSF2 or SLC27A4 or ACAA2 or ACSF3 or AMACR

75. (No1)
   1.8769e-05 prot_P09110 [extracellular] + pmet_HMR_1067 [cytosol] → 5,6-epoxy-(8Z)-tetradecenoic acid [cytosol] + acetyl-CoA [cytosol] + AMP [cytosol] + H2O2 [cytosol] + NADH [cytosol] + PPi [cytosol]
   Genes: ACAA1

76. (No2)
   1.5288e-07 prot_Q99714 [extracellular] + pmet_HMR_1067 [cytosol] → 5,6-epoxy-(8Z)-tetradecenoic acid [cytosol] + acetyl-CoA [cytosol] + AMP [cytosol] + H2O2 [cytosol] + NADH [cytosol] + PPi [cytosol]
   Genes: HSD17B10

77. (No3)
   2.3837e-06 prot_P40939 [extracellular] + pmet_HMR_1067 [cytosol] → 5,6-epoxy-(8Z)-tetradecenoic acid [cytosol] + acetyl-CoA [cytosol] + AMP [cytosol] + H2O2 [cytosol] + NADH [cytosol] + PPi [cytosol]
   Genes: HADHA

78. (No4)
   12.8601 prot_O15254 [extracellular] + pmet_HMR_1067 [cytosol] → 5,6-epoxy-(8Z)-tetradecenoic acid [cytosol] + acetyl-CoA [cytosol] + AMP [cytosol] + H2O2 [cytosol] + NADH [cytosol] + PPi [cytosol]
   Genes: ACOX3

79. (No5)
   8.4175e-07 prot_O00154 [extracellular] + pmet_HMR_1067 [cytosol] → 5,6-epoxy-(8Z)-tetradecenoic acid [cytosol] + acetyl-CoA [cytosol] + AMP [cytosol] + H2O2 [cytosol] + NADH [cytosol] + PPi [cytosol]
   Genes: ACOT7

80. (No6)
   1.5964e-07 prot_O14734 [extracellular] + pmet_HMR_1067 [cytosol] → 5,6-epoxy-(8Z)-tetradecenoic acid [cytosol] + acetyl-CoA [cytosol] + AMP [cytosol] + H2O2 [cytosol] + NADH [cytosol] + PPi [cytosol]
   Genes: ACOT8

81. (No7)
   4.9017e-08 prot_P30084 [extracellular] + pmet_HMR_1067 [cytosol] → 5,6-epoxy-(8Z)-tetradecenoic acid [cytosol] + acetyl-CoA [cytosol] + AMP [cytosol] + H2O2 [cytosol] + NADH [cytosol] + PPi [cytosol]
   Genes: ECHS1

82. (No8)
   4.6296e-05 prot_Q6PCB7 [extracellular] + pmet_HMR_1067 [cytosol] → 5,6-epoxy-(8Z)-tetradecenoic acid [cytosol] + acetyl-CoA [cytosol] + AMP [cytosol] + H2O2 [cytosol] + NADH [cytosol] + PPi [cytosol]
   Genes: SLC27A1

83. (No9)
   1.4172e-06 prot_P51659 [extracellular] + pmet_HMR_1067 [cytosol] → 5,6-epoxy-(8Z)-tetradecenoic acid [cytosol] + acetyl-CoA [cytosol] + AMP [cytosol] + H2O2 [cytosol] + NADH [cytosol] + PPi [cytosol]
   Genes: HSD17B4

84. (No10)
   1.8769e-05 prot_P55084 [extracellular] + pmet_HMR_1067 [cytosol] → 5,6-epoxy-(8Z)-tetradecenoic acid [cytosol] + acetyl-CoA [cytosol] + AMP [cytosol] + H2O2 [cytosol] + NADH [cytosol] + PPi [cytosol]
   Genes: HADHB

85. (No11)
   1.5288e-07 prot_Q16836 [extracellular] + pmet_HMR_1067 [cytosol] → 5,6-epoxy-(8Z)-tetradecenoic acid [cytosol] + acetyl-CoA [cytosol] + AMP [cytosol] + H2O2 [cytosol] + NADH [cytosol] + PPi [cytosol]
   Genes: HADH

86. (No12)
   0.0095785 prot_O14975 [extracellular] + pmet_HMR_1067 [cytosol] → 5,6-epoxy-(8Z)-tetradecenoic acid [cytosol] + acetyl-CoA [cytosol] + AMP [cytosol] + H2O2 [cytosol] + NADH [cytosol] + PPi [cytosol]
   Genes: SLC27A2

87. (No13)
   4.6296e-05 prot_Q5K4L6 [extracellular] + pmet_HMR_1067 [cytosol] → 5,6-epoxy-(8Z)-tetradecenoic acid [cytosol] + acetyl-CoA [cytosol] + AMP [cytosol] + H2O2 [cytosol] + NADH [cytosol] + PPi [cytosol]
   Genes: SLC27A3

88. (No14)
   4.6296e-05 prot_Q4L235 [extracellular] + pmet_HMR_1067 [cytosol] → 5,6-epoxy-(8Z)-tetradecenoic acid [cytosol] + acetyl-CoA [cytosol] + AMP [cytosol] + H2O2 [cytosol] + NADH [cytosol] + PPi [cytosol]
   Genes: AASDH

89. (No15)
   12.8601 prot_Q15067 [extracellular] + pmet_HMR_1067 [cytosol] → 5,6-epoxy-(8Z)-tetradecenoic acid [cytosol] + acetyl-CoA [cytosol] + AMP [cytosol] + H2O2 [cytosol] + NADH [cytosol] + PPi [cytosol]
   Genes: ACOX1

90. (No16)
   4.6296e-05 prot_Q96CM8 [extracellular] + pmet_HMR_1067 [cytosol] → 5,6-epoxy-(8Z)-tetradecenoic acid [cytosol] + acetyl-CoA [cytosol] + AMP [cytosol] + H2O2 [cytosol] + NADH [cytosol] + PPi [cytosol]
   Genes: ACSF2

91. (No17)
   4.6296e-05 prot_Q6P1M0 [extracellular] + pmet_HMR_1067 [cytosol] → 5,6-epoxy-(8Z)-tetradecenoic acid [cytosol] + acetyl-CoA [cytosol] + AMP [cytosol] + H2O2 [cytosol] + NADH [cytosol] + PPi [cytosol]
   Genes: SLC27A4

92. (No18)
   1.8769e-05 prot_P42765 [extracellular] + pmet_HMR_1067 [cytosol] → 5,6-epoxy-(8Z)-tetradecenoic acid [cytosol] + acetyl-CoA [cytosol] + AMP [cytosol] + H2O2 [cytosol] + NADH [cytosol] + PPi [cytosol]
   Genes: ACAA2

93. (No19)
   4.6296e-05 prot_Q4G176 [extracellular] + pmet_HMR_1067 [cytosol] → 5,6-epoxy-(8Z)-tetradecenoic acid [cytosol] + acetyl-CoA [cytosol] + AMP [cytosol] + H2O2 [cytosol] + NADH [cytosol] + PPi [cytosol]
   Genes: ACSF3

94. (No20)
   4.5612e-06 prot_Q9UHK6 [extracellular] + pmet_HMR_1067 [cytosol] → 5,6-epoxy-(8Z)-tetradecenoic acid [cytosol] + acetyl-CoA [cytosol] + AMP [cytosol] + H2O2 [cytosol] + NADH [cytosol] + PPi [cytosol]
   Genes: AMACR

95. (No2)
   1.5288e-07 prot_Q99714 [extracellular] + pmet_HMR_1066 [cytosol] → 7,8-epoxy-(4Z,10Z)-hexadecadienoic acid [cytosol] + acetyl-CoA [cytosol] + AMP [cytosol] + H+ [cytosol] + H2O2 [cytosol] + NADH [cytosol] + PPi [cytosol]
   Genes: HSD17B10

96. (No3)
   2.3837e-06 prot_P40939 [extracellular] + pmet_HMR_1066 [cytosol] → 7,8-epoxy-(4Z,10Z)-hexadecadienoic acid [cytosol] + acetyl-CoA [cytosol] + AMP [cytosol] + H+ [cytosol] + H2O2 [cytosol] + NADH [cytosol] + PPi [cytosol]
   Genes: HADHA

97. (No4)
   12.8601 prot_O15254 [extracellular] + pmet_HMR_1066 [cytosol] → 7,8-epoxy-(4Z,10Z)-hexadecadienoic acid [cytosol] + acetyl-CoA [cytosol] + AMP [cytosol] + H+ [cytosol] + H2O2 [cytosol] + NADH [cytosol] + PPi [cytosol]
   Genes: ACOX3

98. (No5)
   8.4175e-07 prot_O00154 [extracellular] + pmet_HMR_1066 [cytosol] → 7,8-epoxy-(4Z,10Z)-hexadecadienoic acid [cytosol] + acetyl-CoA [cytosol] + AMP [cytosol] + H+ [cytosol] + H2O2 [cytosol] + NADH [cytosol] + PPi [cytosol]
   Genes: ACOT7

99. (No6)
   1.5964e-07 prot_O14734 [extracellular] + pmet_HMR_1066 [cytosol] → 7,8-epoxy-(4Z,10Z)-hexadecadienoic acid [cytosol] + acetyl-CoA [cytosol] + AMP [cytosol] + H+ [cytosol] + H2O2 [cytosol] + NADH [cytosol] + PPi [cytosol]
   Genes: ACOT8

100. (No7)
   4.9017e-08 prot_P30084 [extracellular] + pmet_HMR_1066 [cytosol] → 7,8-epoxy-(4Z,10Z)-hexadecadienoic acid [cytosol] + acetyl-CoA [cytosol] + AMP [cytosol] + H+ [cytosol] + H2O2 [cytosol] + NADH [cytosol] + PPi [cytosol]
   Genes: ECHS1

101. (No8)
   4.6296e-05 prot_Q6PCB7 [extracellular] + pmet_HMR_1066 [cytosol] → 7,8-epoxy-(4Z,10Z)-hexadecadienoic acid [cytosol] + acetyl-CoA [cytosol] + AMP [cytosol] + H+ [cytosol] + H2O2 [cytosol] + NADH [cytosol] + PPi [cytosol]
   Genes: SLC27A1

102. (No9)
   1.4172e-06 prot_P51659 [extracellular] + pmet_HMR_1066 [cytosol] → 7,8-epoxy-(4Z,10Z)-hexadecadienoic acid [cytosol] + acetyl-CoA [cytosol] + AMP [cytosol] + H+ [cytosol] + H2O2 [cytosol] + NADH [cytosol] + PPi [cytosol]
   Genes: HSD17B4

103. (No10)
   1.8769e-05 prot_P55084 [extracellular] + pmet_HMR_1066 [cytosol] → 7,8-epoxy-(4Z,10Z)-hexadecadienoic acid [cytosol] + acetyl-CoA [cytosol] + AMP [cytosol] + H+ [cytosol] + H2O2 [cytosol] + NADH [cytosol] + PPi [cytosol]
   Genes: HADHB

104. (No11)
   1.5288e-07 prot_Q16836 [extracellular] + pmet_HMR_1066 [cytosol] → 7,8-epoxy-(4Z,10Z)-hexadecadienoic acid [cytosol] + acetyl-CoA [cytosol] + AMP [cytosol] + H+ [cytosol] + H2O2 [cytosol] + NADH [cytosol] + PPi [cytosol]
   Genes: HADH

105. (No12)
   0.0095785 prot_O14975 [extracellular] + pmet_HMR_1066 [cytosol] → 7,8-epoxy-(4Z,10Z)-hexadecadienoic acid [cytosol] + acetyl-CoA [cytosol] + AMP [cytosol] + H+ [cytosol] + H2O2 [cytosol] + NADH [cytosol] + PPi [cytosol]
   Genes: SLC27A2

106. (No13)
   4.6296e-05 prot_Q5K4L6 [extracellular] + pmet_HMR_1066 [cytosol] → 7,8-epoxy-(4Z,10Z)-hexadecadienoic acid [cytosol] + acetyl-CoA [cytosol] + AMP [cytosol] + H+ [cytosol] + H2O2 [cytosol] + NADH [cytosol] + PPi [cytosol]
   Genes: SLC27A3

107. (No14)
   4.6296e-05 prot_Q4L235 [extracellular] + pmet_HMR_1066 [cytosol] → 7,8-epoxy-(4Z,10Z)-hexadecadienoic acid [cytosol] + acetyl-CoA [cytosol] + AMP [cytosol] + H+ [cytosol] + H2O2 [cytosol] + NADH [cytosol] + PPi [cytosol]
   Genes: AASDH

108. (No15)
   12.8601 prot_Q15067 [extracellular] + pmet_HMR_1066 [cytosol] → 7,8-epoxy-(4Z,10Z)-hexadecadienoic acid [cytosol] + acetyl-CoA [cytosol] + AMP [cytosol] + H+ [cytosol] + H2O2 [cytosol] + NADH [cytosol] + PPi [cytosol]
   Genes: ACOX1

109. (No16)
   4.6296e-05 prot_Q96CM8 [extracellular] + pmet_HMR_1066 [cytosol] → 7,8-epoxy-(4Z,10Z)-hexadecadienoic acid [cytosol] + acetyl-CoA [cytosol] + AMP [cytosol] + H+ [cytosol] + H2O2 [cytosol] + NADH [cytosol] + PPi [cytosol]
   Genes: ACSF2

110. (No17)
   4.6296e-05 prot_Q6P1M0 [extracellular] + pmet_HMR_1066 [cytosol] → 7,8-epoxy-(4Z,10Z)-hexadecadienoic acid [cytosol] + acetyl-CoA [cytosol] + AMP [cytosol] + H+ [cytosol] + H2O2 [cytosol] + NADH [cytosol] + PPi [cytosol]
   Genes: SLC27A4

111. (No18)
   1.8769e-05 prot_P42765 [extracellular] + pmet_HMR_1066 [cytosol] → 7,8-epoxy-(4Z,10Z)-hexadecadienoic acid [cytosol] + acetyl-CoA [cytosol] + AMP [cytosol] + H+ [cytosol] + H2O2 [cytosol] + NADH [cytosol] + PPi [cytosol]
   Genes: ACAA2

112. (No19)
   4.6296e-05 prot_Q4G176 [extracellular] + pmet_HMR_1066 [cytosol] → 7,8-epoxy-(4Z,10Z)-hexadecadienoic acid [cytosol] + acetyl-CoA [cytosol] + AMP [cytosol] + H+ [cytosol] + H2O2 [cytosol] + NADH [cytosol] + PPi [cytosol]
   Genes: ACSF3

113. (No20)
   4.5612e-06 prot_Q9UHK6 [extracellular] + pmet_HMR_1066 [cytosol] → 7,8-epoxy-(4Z,10Z)-hexadecadienoic acid [cytosol] + acetyl-CoA [cytosol] + AMP [cytosol] + H+ [cytosol] + H2O2 [cytosol] + NADH [cytosol] + PPi [cytosol]
   Genes: AMACR

114. (No2)
   1.5288e-07 prot_Q99714 [extracellular] + pmet_HMR_1065 [cytosol] → 9,10-epoxy-(6Z,12Z)-octadecadienoic acid [cytosol] + acetyl-CoA [cytosol] + AMP [cytosol] + H2O2 [cytosol] + NADH [cytosol] + PPi [cytosol]
   Genes: HSD17B10

115. (No3)
   2.3837e-06 prot_P40939 [extracellular] + pmet_HMR_1065 [cytosol] → 9,10-epoxy-(6Z,12Z)-octadecadienoic acid [cytosol] + acetyl-CoA [cytosol] + AMP [cytosol] + H2O2 [cytosol] + NADH [cytosol] + PPi [cytosol]
   Genes: HADHA

116. (No4)
   12.8601 prot_O15254 [extracellular] + pmet_HMR_1065 [cytosol] → 9,10-epoxy-(6Z,12Z)-octadecadienoic acid [cytosol] + acetyl-CoA [cytosol] + AMP [cytosol] + H2O2 [cytosol] + NADH [cytosol] + PPi [cytosol]
   Genes: ACOX3

117. (No5)
   8.4175e-07 prot_O00154 [extracellular] + pmet_HMR_1065 [cytosol] → 9,10-epoxy-(6Z,12Z)-octadecadienoic acid [cytosol] + acetyl-CoA [cytosol] + AMP [cytosol] + H2O2 [cytosol] + NADH [cytosol] + PPi [cytosol]
   Genes: ACOT7

118. (No6)
   pmet_HMR_1065 [cytosol] + 1.5964e-07 prot_O14734 [extracellular] → 9,10-epoxy-(6Z,12Z)-octadecadienoic acid [cytosol] + acetyl-CoA [cytosol] + AMP [cytosol] + H2O2 [cytosol] + NADH [cytosol] + PPi [cytosol]
   Genes: ACOT8

119. (No7)
   4.9017e-08 prot_P30084 [extracellular] + pmet_HMR_1065 [cytosol] → 9,10-epoxy-(6Z,12Z)-octadecadienoic acid [cytosol] + acetyl-CoA [cytosol] + AMP [cytosol] + H2O2 [cytosol] + NADH [cytosol] + PPi [cytosol]
   Genes: ECHS1

120. (No8)
   pmet_HMR_1065 [cytosol] + 4.6296e-05 prot_Q6PCB7 [extracellular] → 9,10-epoxy-(6Z,12Z)-octadecadienoic acid [cytosol] + acetyl-CoA [cytosol] + AMP [cytosol] + H2O2 [cytosol] + NADH [cytosol] + PPi [cytosol]
   Genes: SLC27A1

121. (No9)
   pmet_HMR_1065 [cytosol] + 1.4172e-06 prot_P51659 [extracellular] → 9,10-epoxy-(6Z,12Z)-octadecadienoic acid [cytosol] + acetyl-CoA [cytosol] + AMP [cytosol] + H2O2 [cytosol] + NADH [cytosol] + PPi [cytosol]
   Genes: HSD17B4

122. (No10)
   1.8769e-05 prot_P55084 [extracellular] + pmet_HMR_1065 [cytosol] → 9,10-epoxy-(6Z,12Z)-octadecadienoic acid [cytosol] + acetyl-CoA [cytosol] + AMP [cytosol] + H2O2 [cytosol] + NADH [cytosol] + PPi [cytosol]
   Genes: HADHB

123. (No11)
   1.5288e-07 prot_Q16836 [extracellular] + pmet_HMR_1065 [cytosol] → 9,10-epoxy-(6Z,12Z)-octadecadienoic acid [cytosol] + acetyl-CoA [cytosol] + AMP [cytosol] + H2O2 [cytosol] + NADH [cytosol] + PPi [cytosol]
   Genes: HADH

124. (No12)
   0.0095785 prot_O14975 [extracellular] + pmet_HMR_1065 [cytosol] → 9,10-epoxy-(6Z,12Z)-octadecadienoic acid [cytosol] + acetyl-CoA [cytosol] + AMP [cytosol] + H2O2 [cytosol] + NADH [cytosol] + PPi [cytosol]
   Genes: SLC27A2

125. (No13)
   pmet_HMR_1065 [cytosol] + 4.6296e-05 prot_Q5K4L6 [extracellular] → 9,10-epoxy-(6Z,12Z)-octadecadienoic acid [cytosol] + acetyl-CoA [cytosol] + AMP [cytosol] + H2O2 [cytosol] + NADH [cytosol] + PPi [cytosol]
   Genes: SLC27A3

126. (No14)
   pmet_HMR_1065 [cytosol] + 4.6296e-05 prot_Q4L235 [extracellular] → 9,10-epoxy-(6Z,12Z)-octadecadienoic acid [cytosol] + acetyl-CoA [cytosol] + AMP [cytosol] + H2O2 [cytosol] + NADH [cytosol] + PPi [cytosol]
   Genes: AASDH

127. (No15)
   12.8601 prot_Q15067 [extracellular] + pmet_HMR_1065 [cytosol] → 9,10-epoxy-(6Z,12Z)-octadecadienoic acid [cytosol] + acetyl-CoA [cytosol] + AMP [cytosol] + H2O2 [cytosol] + NADH [cytosol] + PPi [cytosol]
   Genes: ACOX1

128. (No16)
   pmet_HMR_1065 [cytosol] + 4.6296e-05 prot_Q96CM8 [extracellular] → 9,10-epoxy-(6Z,12Z)-octadecadienoic acid [cytosol] + acetyl-CoA [cytosol] + AMP [cytosol] + H2O2 [cytosol] + NADH [cytosol] + PPi [cytosol]
   Genes: ACSF2

129. (No17)
   pmet_HMR_1065 [cytosol] + 4.6296e-05 prot_Q6P1M0 [extracellular] → 9,10-epoxy-(6Z,12Z)-octadecadienoic acid [cytosol] + acetyl-CoA [cytosol] + AMP [cytosol] + H2O2 [cytosol] + NADH [cytosol] + PPi [cytosol]
   Genes: SLC27A4

130. (No18)
   1.8769e-05 prot_P42765 [extracellular] + pmet_HMR_1065 [cytosol] → 9,10-epoxy-(6Z,12Z)-octadecadienoic acid [cytosol] + acetyl-CoA [cytosol] + AMP [cytosol] + H2O2 [cytosol] + NADH [cytosol] + PPi [cytosol]
   Genes: ACAA2

131. (No19)
   pmet_HMR_1065 [cytosol] + 4.6296e-05 prot_Q4G176 [extracellular] → 9,10-epoxy-(6Z,12Z)-octadecadienoic acid [cytosol] + acetyl-CoA [cytosol] + AMP [cytosol] + H2O2 [cytosol] + NADH [cytosol] + PPi [cytosol]
   Genes: ACSF3

132. (No20)
   pmet_HMR_1065 [cytosol] + 4.5612e-06 prot_Q9UHK6 [extracellular] → 9,10-epoxy-(6Z,12Z)-octadecadienoic acid [cytosol] + acetyl-CoA [cytosol] + AMP [cytosol] + H2O2 [cytosol] + NADH [cytosol] + PPi [cytosol]
   Genes: AMACR

133. (No2)
   2.1786e-05 prot_P04798 [extracellular] + pmet_HMR_0950 [cytosol] → 11,12-EET [cytosol] + H2O [cytosol] + NADP+ [cytosol]
   Genes: CYP1A1

134. (No3)
   0.0006065 prot_Q9HBI6 [extracellular] + pmet_HMR_0950 [cytosol] → 11,12-EET [cytosol] + H2O [cytosol] + NADP+ [cytosol]
   Genes: CYP4F11

135. (arm)
   arachidonate + FADH2 + O2 → pmet_HMR_0951  (cytosol)
   Genes: CYP2D6 or CYP1A1 or CYP4F11 or CYP3A7-CYP3A51P

Subsystem: Arachidonic acid metabolism